Cardiolipin Biosynthesis CL(a-13:0/i-14:0/i-24:0/i-15:0) (SMP0046213, PW047119)

Organism: Homo sapiens
Category: Disease

Description:
Cardiolipin (CL) is an important component of the inner mitochondrial membrane where it constitutes about 20% of the total lipid composition. It is essential for the optimal function of numerous enzymes that are involved in mitochondrial energy metabolism. (Wikipedia) Cardiolipin biosynthesis occurs mainly in the mitochondria, but there also exists an alternative synthesis route for CDP-diacylglycerol that takes place in the endoplasmic reticulum. This second route may supplement this pathway. All membrane-localized enzymes are coloured dark green in the image. First, dihydroxyacetone phosphate (or glycerone phosphate) from glycolysis is used by the cytosolic enzyme glycerol-3-phosphate dehydrogenase [NAD(+)] to synthesize sn-glycerol 3-phosphate. Second, the mitochondrial outer membrane enzyme glycerol-3-phosphate acyltransferase esterifies an acyl-group to the sn-1 position of sn-glycerol 3-phosphate to form 1-acyl-sn-glycerol 3-phosphate (lysophosphatidic acid or LPA). Third, the enzyme 1-acyl-sn-glycerol-3-phosphate acyltransferase converts LPA into phosphatidic acid (PA or 1,2-diacyl-sn-glycerol 3-phosphate) by esterifying an acyl-group to the sn-2 position of the glycerol backbone. PA is then transferred to the inner mitochondrial membrane to continue cardiolipin synthesis. Fourth, magnesium-dependent phosphatidate cytidylyltransferase catalyzes the conversion of PA into CDP-diacylglycerol. Fifth, CDP-diacylglycerol--glycerol-3-phosphate 3-phosphatidyltransferase synthesizes phosphatidylglycerophosphate (PGP). Sixth, phosphatidylglycerophosphatase and protein-tyrosine phosphatase dephosphorylates PGP to form phosphatidylglycerol (PG). Last, cardiolipin synthase catalyzes the synthesis of cardiolipin by transferring a phosphatidyl group from a second CDP-diacylglycerol to PG. It requires a divalent metal cation cofactor. Newly synthesized cardiolipins undergo remodeling, a process carried out by the enzyme tafazzin. A mutated tafazzin gene disrupts this post-synthetic remodeling and causes Barth syndrome (BTHS), an X-linked human disease (PMID: 16973164). BTHS patients seem to lack acyl specificity and consequently, many potential cardiolipin species can exist (PMID: 16226238).

Reactions and transport:
1. NADH + Dihydroxyacetone phosphate + Hydrogen Ion => NAD + Glycerol 3-phosphate; catalysed by Glycerol-3-phosphate dehydrogenase [NAD(+)], cytoplasmic (GPD1)
2. Anteisotridecanoyl-CoA + Glycerol 3-phosphate => Coenzyme A + LPA(a-13:0/0:0); catalysed by Glycerol-3-phosphate acyltransferase 1, mitochondrial (GPAM)
3. LPA(a-13:0/0:0) + Isotetradecanoyl-CoA => Coenzyme A + PA(a-13:0/i-14:0); catalysed by 1-acyl-sn-glycerol-3-phosphate acyltransferase epsilon (AGPAT5)
4. Cytidine triphosphate + PA(a-13:0/i-14:0) => CDP-DG(a-13:0/i-14:0) + Pyrophosphate; catalysed by Phosphatidate cytidylyltransferase 2 (CDS2); EC 2.7.7.41
5. CDP-DG(a-13:0/i-14:0) + Glycerol 3-phosphate => Cytidine monophosphate + PGP(a-13:0/i-14:0); catalysed by CDP-diacylglycerol--glycerol-3-phosphate 3-phosphatidyltransferase, mitochondrial (PGS1); EC 2.7.8.5
6. Water + PGP(a-13:0/i-14:0) => PG(a-13:0/i-14:0) + Phosphate; catalysed by Phosphatidylglycerophosphatase and protein-tyrosine phosphatase 1 (PTPMT1)
7. PG(a-13:0/i-14:0) + CDP-DG(i-24:0/i-15:0) => Cytidine monophosphate + CL(a-13:0/i-14:0/i-24:0/i-15:0); catalysed by Cardiolipin synthase (CRLS1)

Linked pathways:
Glycolysis via Dihydroxyacetone phosphate

Proteins:
Phosphatidate cytidylyltransferase 2 (CDS2, O95674); Cardiolipin synthase (CRLS1, Q9UJA2); CDP-diacylglycerol--glycerol-3-phosphate 3-phosphatidyltransferase, mitochondrial (PGS1, Q32NB8); Glycerol-3-phosphate acyltransferase 1, mitochondrial (GPAM, Q9HCL2); Glycerol-3-phosphate dehydrogenase [NAD(+)], cytoplasmic (GPD1, P21695); Phosphatidylglycerophosphatase and protein-tyrosine phosphatase 1 (PTPMT1, Q8WUK0); 1-acyl-sn-glycerol-3-phosphate acyltransferase epsilon (AGPAT5, Q9NUQ2)

Metabolites:
Anteisotridecanoyl-CoA; CDP-DG(a-13:0/i-14:0); CDP-DG(i-24:0/i-15:0); CL(a-13:0/i-14:0/i-24:0/i-15:0); Coenzyme A; Cytidine monophosphate; Cytidine triphosphate; Dihydroxyacetone phosphate; Glycerol 3-phosphate; Hydrogen Ion; Isotetradecanoyl-CoA; LPA(a-13:0/0:0); NAD; NADH; PA(a-13:0/i-14:0); PG(a-13:0/i-14:0); PGP(a-13:0/i-14:0); Phosphate; Pyrophosphate; Water

References:
PMID 16678169, PMID 21173190, PMID 22409430, PMID 18238778, PMID 16460752, PMID 24549054, PMID 7772607, PMID 14702039, PMID 17974005